One subsystem of TBepimetabat4163Balanced (celawson87/reverseEcology), a genome-scale metabolic model of an organism or community that the file does not name: 3 reactions and 6 genes.

1. L-Valine-ABC transport, EC 3.6.3.22
   H2O [cytoplasm] + ATP [cytoplasm] + L-Valine [extracellular] -> H+ [cytoplasm] + Phosphate [cytoplasm] + ADP [cytoplasm] + L-Valine [cytoplasm]
   Genes: (kb|g.236066.CDS.975 or kb|g.236066.CDS.5 or kb|g.236066.CDS.813) or (kb|g.236066.CDS.4 or kb|g.236066.CDS.1186 or kb|g.236066.CDS.974)

2. L-Isoleucine-ABC transport, EC 3.6.3.22
   H2O [cytoplasm] + ATP [cytoplasm] + L-Isoleucine [extracellular] -> H+ [cytoplasm] + Phosphate [cytoplasm] + ADP [cytoplasm] + L-Isoleucine [cytoplasm]
   Genes: (kb|g.236066.CDS.975 or kb|g.236066.CDS.5 or kb|g.236066.CDS.813) or (kb|g.236066.CDS.4 or kb|g.236066.CDS.1186 or kb|g.236066.CDS.974)

3. L-Leucine-ABC transport, EC 3.6.3.22
   H2O [cytoplasm] + ATP [cytoplasm] + L-Leucine [extracellular] -> H+ [cytoplasm] + Phosphate [cytoplasm] + ADP [cytoplasm] + L-Leucine [cytoplasm]
   Genes: (kb|g.236066.CDS.975 or kb|g.236066.CDS.5 or kb|g.236066.CDS.813) or (kb|g.236066.CDS.4 or kb|g.236066.CDS.1186 or kb|g.236066.CDS.974)

Subsystem: ABC transporter branched-chain amino acid (TC 3.A.1.4.1)